Lactobacillus paracasei subsp. paracasei CNCM I-4648 (Tjmoutinho/Lactobacillus): Fatty acid elongation
Organism: Lacticaseibacillus paracasei subsp. paracasei
6 reactions and 1 gene.
The model file names no subsystems; reactions are grouped by the subsystem or pathway that their identifiers have in BiGG, VMH, KEGG or MetaCyc, so a group may be only a fragment of its pathway.

1. Hexanoyl-CoA:acetyl-CoA C-acyltransferase, EC 2.3.1.16
   Acetyl-CoA + Hexanoyl-CoA ⇌ CoA + 3-Oxooctanoyl-CoA  (cytosol)
   Genes: 1256215_._3_._peg_._448

2. Octanoyl-CoA:acetyl-CoA C-acyltransferase, EC 2.3.1.16
   Acetyl-CoA + Octanoyl-CoA ⇌ CoA + 3-Oxodecanoyl-CoA  (cytosol)
   Genes: 1256215_._3_._peg_._448

3. myristoyl-CoA:acetylCoA C-myristoyltransferase, EC 2.3.1.155, 2.3.1.16
   Acetyl-CoA + Myristoyl-CoA ⇌ CoA + 3-Oxopalmitoyl-CoA  (cytosol)
   Genes: 1256215_._3_._peg_._448

4. Decanoyl-CoA:acetyl-CoA C-acyltransferase, EC 2.3.1.16
   Acetyl-CoA + Decanoyl-CoA ⇌ CoA + 3-Oxododecanoyl-CoA  (cytosol)
   Genes: 1256215_._3_._peg_._448

5. butanoyl-CoA:acetyl-CoA C-butanoyltransferase, EC 2.3.1.16, 2.3.1.9
   Acetyl-CoA + Butyryl-CoA ⇌ CoA + 3-Oxohexanoyl-CoA  (cytosol)
   Genes: 1256215_._3_._peg_._448 or 1256215_._3_._peg_._448

6. Lauroyl-CoA:acetyl-CoA C-acyltransferase, EC 2.3.1.16
   Acetyl-CoA + Lauroyl-CoA ⇌ CoA + 3-Oxotetradecanoyl-CoA  (cytosol)
   Genes: 1256215_._3_._peg_._448